AGORA 1.03 Bilophila wadsworthia 3_1_6, a genome-scale metabolic model of Bilophila wadsworthia 3_1_6: subsystems with one or two reactions

- 2-Hydroxymuconate <=> 4-Oxalocrotonate in the cytosol. 4-oxalocrotonate tautomerase, encoded by 563192.3.peg.2629.
- 2-Carboxy-2,5-dihydro-5-oxofuran-2-acetate + proton => 5-Oxo-4,5-dihydrofuran-2-acetate + carbon dioxide in the cytosol. 4-carboxymuconolactone decarboxylase (EC 4.1.1.44), encoded by 563192.3.peg.3346.
Subsystem: Benzoate degradation

- 4-nitrophenyl phosphate(2-) + Water => proton + hydrogenphosphate + 4-Hydroxynitrobenzene, p-Nitrophenol in the cytosol. 4-Nitrophenyl phosphate phosphohydrolase, encoded by 563192.3.peg.869.
Subsystem: Aminobenzoate degradation

- L-allysine => Water + proton + 1-piperideine-6-carboxylate in the cytosol. 2-Aminoadipate 6-semialdehyde (EC 1.2.1.31, 1.4.1.18), no gene assigned.
Subsystem: Tropane, piperidine and pyridine alkaloid biosynthesis

- L-cysteinylglycine + Water => L-cysteine + Glycine in the cytosol. Alanyl Aminopeptidase (Cys-Gly) (EC 3.4.11.1, 3.4.11.2, 3.4.11.23), encoded by 563192.3.peg.1772 or 563192.3.peg.2231 or 563192.3.peg.2303 or 563192.3.peg.251 or 563192.3.peg.251 or 563192.3.peg.2518 or 563192.3.peg.3117.
Subsystem: Glutathione metabolism

- CoM-S-S-CoB + Dihydromethanophenazine <=> Coenzyme B + Coenzyme M + Methanophenazine in the cytosol. Coenzyme B:coenzyme M:methanophenazine oxidoreductase, encoded by 563192.3.peg.2336 and 563192.3.peg.2337 and 563192.3.peg.2338.
Subsystem: Methane metabolism

- Dimethylallyl diphosphate + Isopentenyl diphosphate => Geranyl diphosphate + Diphosphate in the cytosol. Dimethylallyltranstransferase (EC 2.5.1.1), encoded by 563192.3.peg.929.
- Geranyl diphosphate + Isopentenyl diphosphate => Farnesyl diphosphate + Diphosphate in the cytosol. Geranyltranstransferase (EC 2.5.1.10), encoded by 563192.3.peg.929.
Subsystem: Cholesterol metabolism

- D-Fructose 1-phosphate <=> Dihydroxyacetone phosphate + D-Glyceraldehyde in the cytosol. D-Fructose 1-Phosphate D-Glyceraldehyde-3-Phosphate-Lyase (EC 4.1.2.13), encoded by 563192.3.peg.1102 or 563192.3.peg.2721.
- GDP + proton + D-Mannose 1-phosphate => GDP-alpha-D-mannose(2-) + hydrogenphosphate in the cytosol. Mannose-1-Phosphate Guanylyltransferase (GDP) (EC 2.7.7.22), encoded by 563192.3.peg.2581 or 563192.3.peg.3984.
Subsystem: Fructose and mannose metabolism

- Glycogen + proton + hydrogenphosphate <=> D-Glucose 1-phosphate + glycogen(n-1) in the cytosol. Glycogen phosphorylase, encoded by 563192.3.peg.3587.
- CTP + D-Glucose 1-phosphate + proton <=> CDPglucose + Diphosphate in the cytosol. Glucose-1-phosphate cytidylyltransferase (EC 2.7.7.33), encoded by 563192.3.peg.2363.
Subsystem: Starch and sucrose metabolism

- dTTP + D-Glucose 1-phosphate + proton => dTDP-glucose(2-) + Diphosphate in the cytosol. Glucose-1-Phosphate Thymidylyltransferase (EC 2.7.7.24), encoded by 563192.3.peg.693.
- dTDP-glucose(2-) => dTDP-4-dehydro-6-deoxy-alpha-D-glucose(2-) + Water in the cytosol. DTDPglucose 4, 6-Dehydratase (EC 4.2.1.46), encoded by 563192.3.peg.691.
Subsystem: Nucleotide sugar metabolism

- L-Glutamyl-tRNA(Glu) + proton + Nicotinamide adenine dinucleotide phosphate - reduced => L-Glutamate 1-semialdehyde + Nicotinamide adenine dinucleotide phosphate + tRNA (Glu) in the cytosol. glutamyl-tRNA reductase (EC 1.2.1.70), encoded by 563192.3.peg.1727 or (563192.3.peg.3328 and 563192.3.peg.3329).
- ATP + L-glutamate(1-) + tRNA (Glu) => AMP + L-Glutamyl-tRNA(Glu) + Diphosphate in the cytosol. Glutamyl-tRNA synthetase (EC 6.1.1, 6.1.1.17, 6.1.1.24), encoded by 563192.3.peg.1308.
Subsystem: tRNA Charging

- glycine betaine + 2 proton + Nicotinamide adenine dinucleotide - reduced + hydrogenphosphate => Acetyl phosphate + Water + Nicotinamide adenine dinucleotide + trimethylamine in the cytosol. Betaine reductase, no gene assigned.
- Glycine + 2 proton + Nicotinamide adenine dinucleotide - reduced + hydrogenphosphate => Acetyl phosphate + Water + Nicotinamide adenine dinucleotide + Ammonium in the cytosol. Glycine reductase, no gene assigned.
Subsystem: Stickland reaction

- GTP + Water => 7,8-dihydroneopterin 3-triphosphate(4-) + Formate + proton in the cytosol. GTP Cyclohydrolase I (EC 3.5.4.16), encoded by 563192.3.peg.759.
Subsystem: Tetrahydrobiopterin metabolism

- carbon dioxide + Water <=> proton + Bicarbonate in the cytosol. Carboxylic Acid Dissociation, encoded by 563192.3.peg.1033.
Subsystem: Miscellaneous

- Water + Isochorismate => 2,3-Dihydro-2,3-dihydroxybenzoate + pyruvate in the cytosol. isochorismatase (EC 3.3.2.1), encoded by 563192.3.peg.899.
Subsystem: Biosynthesis of siderophore group nonribosomal peptides

- Nicotinamide adenine dinucleotide phosphate + Protein dithiol <=> proton + Nicotinamide adenine dinucleotide phosphate - reduced + Protein disulfide in the cytosol. NADPH protein-disulfide oxidoreductase, encoded by 563192.3.peg.1118 and 563192.3.peg.1119.
- 5-Hydroxyisourate + Water <=> (R)-Allantoin + carbon dioxide in the cytosol. RE3351C, no gene assigned.
Subsystem: Others

- ATP + Lipoate <=> lipoyl-AMP(1-) + Diphosphate in the cytosol. RE1944 (EC 2.7.7.63, 6.3.1.20), encoded by 563192.3.peg.3279.
Subsystem: Lipoate metabolism

- ATP + Water + Selenide => AMP + hydrogenphosphate + Selenophosphate in the cytosol. Selenophosphate Synthase (EC 2.7.9.3), encoded by 563192.3.peg.2680.
Subsystem: Selenoamino acid metabolism

- Hydrogen peroxide + Reduced thioredoxin => 2 Water + Oxidized thioredoxin in the cytosol. hydrogen peroxide reductase (thioredoxin) (EC 1.11.1.15, 1.11.1.16), encoded by 563192.3.peg.1555 or 563192.3.peg.4028.
- 2 Hydrogen peroxide => 2 Water + O2 in the cytosol. Hydrogen-Peroxide:Hydrogen-Peroxide Oxidoreductase Ec:1.11.1.6, encoded by 563192.3.peg.2394.
Subsystem: ROS detoxification